One subsystem of iAH991_bigg_view (Unsaif/metabolic_modelling_advancements), a genome-scale metabolic model of Bacteroides thetaiotaomicron VPI-5482: 6 reactions and 2 genes.

1. Pyridoxine biosynthesis glutamine amidotransferase, EC 2.4.2.-
   D-Ribulose 5-phosphate + L-Glutamine + Glyceraldehyde 3-phosphate => 3 H2O + H+ + L-Glutamate + phosphate + Pyridoxal 5-phosphate  (cytosol)

2. pyridoxine kinase, EC 2.7.1.35
   ATP(4-) + Pyridoxine => H+ + ADP + Pyridoxine 5-phosphate  (cytosol)
   Genes: BT_4458

3. pyridoxine oxidase, EC 1.4.3.5
   O2 + Pyridoxine <=> Hydrogen peroxide + Pyridoxal  (cytosol)
   Genes: BT_1577

4. pyridoxal kinase, EC 2.7.1.35
   ATP(4-) + Pyridoxal => H+ + ADP + Pyridoxal 5-phosphate  (cytosol)
   Genes: BT_4458

5. pyridoxal oxidase, EC 1.4.3.5
   2 H2O + Ammonium + 0.5 O2 + Pyridoxal <=> 2 Hydrogen peroxide + Pyridoxamine  (cytosol)
   Genes: BT_1577

6. pyridoxamine kinase, EC 2.7.1.35
   ATP(4-) + Pyridoxamine => H+ + ADP + Pyridoxamine 5-phosphate  (cytosol)
   Genes: BT_4458

Subsystem: Vitamin B6 Metabolism